Nucleotide interconversion in Anaerostipes hadrus DSM 3319
Subsystem of AGORA2 Anaerostipes hadrus DSM 3319, a genome-scale metabolic model of Anaerostipes hadrus DSM 3319, version 2.01. It holds 40 reactions and 29 genes.

- AMP + ATP <=> 2 ADP in the cytosol. Adenylate Kinase (EC 2.7.4.3), encoded by 649757.3.1389_17.peg. Rhea 12976; KEGG R00127; MetaNetX MNXR95450.
- AMP + dTTP <=> ADP + dTDP in the cytosol. adenylate kinase (dTTP), encoded by 649757.3.1389_17.peg.
- AMP + GTP <=> ADP + GDP in the cytosol. Adentylate Kinase (GTP) (EC 2.7.4.10, 2.7.4.4), encoded by 649757.3.1389_17.peg. MetaNetX MNXR95452.
- ADPribose + H2O => AMP + 2 H+ + alpha-D-Ribose 5-phosphate in the cytosol. ADPribose Diphosphatase (EC 3.6.1.13), encoded by g.32259.CDS.2396 or g.32259.CDS.2062. MetaNetX MNXR95480.
- L-aspartate + GTP + IMP => N6-(1,2-Dicarboxyethyl)-AMP + GDP + 2 H+ + phosphate in the cytosol. Adenylosuccinate Synthase (EC 6.3.4.4), encoded by 649757.3.2401.peg. Rhea 15756; KEGG R01135; MetaNetX MNXR95495.
- H2O + adenosine 3,5-bismonophosphate(4-) => AMP + phosphate in the cytosol. 3, 5-Bisphosphate Nucleotidase (EC 3.1.3.7, 3.1.3.97), no gene assigned. Rhea 10043; KEGG R00188; MetaNetX MNXR96321.
- ATP + Ammonium + UTP => ADP + CTP + 2 H+ + phosphate in the cytosol. CTP Synthase (NH3) (EC 6.3.4.2), encoded by g.32259.CDS.2703. Rhea 16600; KEGG R00571; MetaNetX MNXR96944.
- AMP + CTP <=> ADP + CDP in the cytosol. adenylate kinase (CTP), encoded by 649757.3.1389_17.peg.
- ATP + CMP <=> ADP + CDP in the cytosol. Cytidylate Kinase (CMP) (EC 2.7.4.14, 2.7.4.25), encoded by g.32259.CDS.1055 or g.32259.CDS.556 or g.32259.CDS.1014 or g.32259.CDS.1155 or g.32259.CDS.910 or g.32259.CDS.151. Rhea 11603; KEGG R00512; MetaNetX MNXR97047.
- CTP + Reduced thioredoxin => dCTP + H2O + Oxidized thioredoxin in the cytosol. ribonucleoside-triphosphate reductase (CTP) (EC 1.17.4.2), encoded by g.32259.CDS.2614 or g.32259.CDS.1748. KEGG R02022; MetaNetX MNXR104076.
- AMP + dCTP <=> ADP + dCDP in the cytosol. adenylate kinase (dCTP), encoded by 649757.3.1389_17.peg.
- ATP + dCMP <=> ADP + dCDP in the cytosol. Cytidylate Kinase (dCMP) (EC 2.7.4.13, 2.7.4.14, 2.7.4.25), encoded by g.32259.CDS.1055 or g.32259.CDS.556 or g.32259.CDS.1014 or g.32259.CDS.1155 or g.32259.CDS.910 or g.32259.CDS.151. Rhea 25097; KEGG R01665; MetaNetX MNXR97053.
- ATP + Cytidine => ADP + CMP + H+ in the cytosol. ATPcytidine 5-Phosphotransferase (EC 2.7.1.213, 2.7.1.48), encoded by g.32259.CDS.670. Rhea 24677; KEGG R00513; MetaNetX MNXR97041.
- Cytidine + GTP => CMP + GDP + H+ in the cytosol. cytidine kinase (GTP) (EC 2.7.1.213, 2.7.1.48), encoded by g.32259.CDS.670. Rhea 28165; KEGG R00517; MetaNetX MNXR97042.
- Cytidine + ITP(3-) => CMP + H+ + IDP(3-) in the cytosol. ITPcytidine 5-phosphotransferase (EC 2.7.4.14), encoded by g.32259.CDS.1055 or g.32259.CDS.556 or g.32259.CDS.1014 or g.32259.CDS.1155 or g.32259.CDS.910 or g.32259.CDS.151. MetaNetX MNXR73711.
- Cytidine + UTP => CMP + H+ + UDP in the cytosol. UTPcytidine 5-phosphotransferase (EC 2.7.1.48), encoded by g.32259.CDS.670. MetaNetX MNXR73672.
- ATP + dGMP <=> ADP + dGDP in the cytosol. Deoxyguanylate Kinase (dGMP:ATP) (EC 2.7.4.12, 2.7.4.13, 2.7.4.8), encoded by g.32259.CDS.703. Rhea 12700; KEGG R02090; MetaNetX MNXR97320.
- AMP + dGTP <=> ADP + dGDP in the cytosol. adenylate kinase (dGTP), encoded by 649757.3.1389_17.peg.
- Deoxyuridine + phosphate <=> 2-Deoxy-D-ribose 1-phosphate + uracil in the cytosol. Deoxyuridine Phosphorylase (EC 2.4.2.1, 2.4.2.2, 2.4.2.3, 2.4.2.4), encoded by g.32259.CDS.2621 or (g.32259.CDS.1668 or g.32259.CDS.1947). Rhea 22827; KEGG R02484; MetaNetX MNXR97818.
- H2O + IMP + NAD+ => H+ + NADH + Xanthosine 5-phosphate in the cytosol. IMP Dehydrogenase (EC 1.1.1.205), encoded by 649757.3.1871_19.peg. Rhea 11711; KEGG R01130; MetaNetX MNXR100830.
- ATP + L-glutamine + H2O + Xanthosine 5-phosphate => AMP + L-glutamate + GMP + 2 H+ + Diphosphate in the cytosol. GMP Synthase (EC 6.3.5.2), encoded by 649757.3.2263_17.peg or 649757.3.474_17.peg. Rhea 11683; KEGG R01231; MetaNetX MNXR100384.
- ATP + GMP <=> ADP + GDP in the cytosol. Guanylate Kinase (GMP:ATP) (EC 2.7.4.8), encoded by g.32259.CDS.703. Rhea 20783; KEGG R00332; MetaNetX MNXR100144.
- dATP + GMP <=> dADP + GDP in the cytosol. guanylate kinase (GMPdATP) (EC 2.7.4.8), encoded by g.32259.CDS.703. MetaNetX MNXR69139.
- AMP + dATP <=> ADP + dADP in the cytosol. adenylate kinase (dATP), encoded by 649757.3.1389_17.peg.
- ATP + dAMP(2-) <=> ADP + dADP in the cytosol. ATP:AMP Phosphotransferase Ec:2.7.4.11, encoded by g.32259.CDS.1870. MetaNetX MNXR68634.
- Adenosine + phosphate <=> Adenine + alpha-D-Ribose 1-phosphate in the cytosol. Purine-Nucleoside Phosphorylase (Adenosine) (EC 2.4.2.1), encoded by g.32259.CDS.1668 or g.32259.CDS.1947. Rhea 27645; KEGG R01561; MetaNetX MNXR103343.
- Adenine + H2O + H+ => Hypoxanthine + Ammonium in the cytosol. adenine deaminase (EC 3.5.4.2), encoded by g.32259.CDS.1713. Rhea 23691; KEGG R01244; MetaNetX MNXR95443.
- phosphate + xanthosine <=> alpha-D-Ribose 1-phosphate + Xanthine in the cytosol. Purine-Nucleoside Phosphorylase (Xanthosine) (EC 2.4.2.-, 2.4.2.1), encoded by g.32259.CDS.1668 or g.32259.CDS.1947. Rhea 27641; KEGG R02297; MetaNetX MNXR103349.
- ATP + Reduced thioredoxin => dATP + H2O + Oxidized thioredoxin in the cytosol. ribonucleoside-triphosphate reductase (ATP) (EC 1.17.4.2), encoded by g.32259.CDS.2614 or g.32259.CDS.1748. KEGG R02014; MetaNetX MNXR104070.
- GTP + Reduced thioredoxin => dGTP + H2O + Oxidized thioredoxin in the cytosol. ribonucleoside-triphosphate reductase (GTP) (EC 1.17.4.2), encoded by g.32259.CDS.2614 or g.32259.CDS.1748. KEGG R02020; MetaNetX MNXR104073.
- dGTP + H2O => Deoxyguanosine + triphosphate(5-) in the cytosol. Nucleoside triphosphate tripolyhydrolase (EC 3.1.5.1), encoded by g.32259.CDS.181. MetaNetX MNXR69563.
- AMP + triphosphate(5-) <=> ADP + Diphosphate in the cytosol. adenylate kinase (Inorganic triphosphate) (EC 2.7.4.3), encoded by g.32259.CDS.1870. MetaNetX MNXR480.
- Reduced thioredoxin + UTP => dUTP + H2O + Oxidized thioredoxin in the cytosol. ribonucleoside-triphosphate reductase (UTP) (EC 1.17.4.2), encoded by g.32259.CDS.2614 or g.32259.CDS.1748. KEGG R02023; MetaNetX MNXR104079.
- AMP + dUTP <=> ADP + dUDP in the cytosol. adenylate kinase (dUTP), encoded by 649757.3.1389_17.peg.
- ATP + dUMP <=> ADP + dUDP in the cytosol. ATP:dUMP Phosphotransferase (EC 3.2.1.18), encoded by g.32259.CDS.1566. MetaNetX MNXR70065.
- ATP + H+ + sulfate => 5-adenylyl sulfate(2-) + Diphosphate in the cytosol. Sulfate Adenylyltransferase (EC 2.7.7.4), encoded by 649757.3.571_9.peg or 649757.3.572_10.peg. KEGG R00529; MetaNetX MNXR104240.
- dUMP + 5,10-Methylenetetrahydrofolate => 7,8-Dihydrofolate + dTMP in the cytosol. Thymidylate Synthase (EC 2.1.1.45), encoded by 649757.3.1759_20.peg. KEGG R02101; MetaNetX MNXR104889.
- ATP + dTMP => ADP + dTDP in the cytosol. DTMP Kinase (EC 2.7.4.12, 2.7.4.13, 2.7.4.9), no gene assigned. Rhea 13520; KEGG R02094; MetaNetX MNXR97804.
- ATP + UMP <=> ADP + UDP in the cytosol. UMP Kinase (EC 2.7.4.14, 2.7.4.22, 2.7.4.4), encoded by 649757.3.peg.1511. KEGG R00158; MetaNetX MNXR105118.
- AMP + UTP <=> ADP + UDP in the cytosol. Uridine triphosphate:AMP phosphotransferase (EC 2.7.4.10), encoded by 649757.3.1389_17.peg. MetaNetX MNXR73615.

Genes: g.32259.CDS.1713, 649757.3.1389_17.peg, g.32259.CDS.1870, g.32259.CDS.2396, g.32259.CDS.2062, 649757.3.2401.peg, g.32259.CDS.2703, g.32259.CDS.670, g.32259.CDS.1055, g.32259.CDS.556, g.32259.CDS.1014, g.32259.CDS.1155, g.32259.CDS.910, g.32259.CDS.151, g.32259.CDS.703, g.32259.CDS.2621, g.32259.CDS.1668, g.32259.CDS.1947, 649757.3.2263_17.peg, 649757.3.474_17.peg, 649757.3.1871_19.peg, g.32259.CDS.181, g.32259.CDS.2614, g.32259.CDS.1748, 649757.3.571_9.peg, 649757.3.572_10.peg, 649757.3.1759_20.peg, 649757.3.peg.1511, g.32259.CDS.1566